Cardiolipin Biosynthesis CL(10:0/i-14:0/a-15:0/i-16:0) (SMP0604136)

Organism: Rattus norvegicus
Category: Metabolite Pathway / Metabolic
Propagated by homology from SMP0181202

Description
Cardiolipin (CL) is an important component of the inner mitochondrial membrane where it constitutes about 20% of the total lipid composition. It is essential for the optimal function of numerous enzymes that are involved in mitochondrial energy metabolism (Wikipedia). Cardiolipin biosynthesis occurs mainly in the mitochondria, but there also exists an alternative synthesis route for CDP-diacylglycerol that takes place in the endoplasmic reticulum. This second route may supplement this pathway. All membrane-localized enzymes are coloured dark green in the image. First, dihydroxyacetone phosphate (or glycerone phosphate) from glycolysis is used by the cytosolic enzyme glycerol-3-phosphate dehydrogenase [NAD(+)] to synthesize sn-glycerol 3-phosphate. Second, the mitochondrial outer membrane enzyme glycerol-3-phosphate acyltransferase esterifies an acyl-group to the sn-1 position of sn-glycerol 3-phosphate to form 1-acyl-sn-glycerol 3-phosphate (lysophosphatidic acid or LPA). Third, the enzyme 1-acyl-sn-glycerol-3-phosphate acyltransferase converts LPA into phosphatidic acid (PA or 1,2-diacyl-sn-glycerol 3-phosphate) by esterifying an acyl-group to the sn-2 position of the glycerol backbone. PA is then transferred to the inner mitochondrial membrane to continue cardiolipin synthesis. Fourth, magnesium-dependent phosphatidate cytidylyltransferase catalyzes the conversion of PA into CDP-diacylglycerol. Fifth, CDP-diacylglycerol--glycerol-3-phosphate 3-phosphatidyltransferase synthesizes phosphatidylglycerophosphate (PGP). Sixth, phosphatidylglycerophosphatase and protein-tyrosine phosphatase dephosphorylates PGP to form phosphatidylglycerol (PG). Last, cardiolipin synthase catalyzes the synthesis of cardiolipin by transferring a phosphatidyl group from a second CDP-diacylglycerol to PG. It requires a divalent metal cation cofactor.

References
PMID 15057822, PMID 22673903, PMID 15489334, PMID 15632090